A KEGG organism pathway
Organism: Rhodoferax antarcticus (Prokaryotes > Bacteria > Betaproteobacteria > Rhodoferax)
Projected from a reference pathway through KEGG orthologs, so not all of it need apply to this organism.
Only part of this genome's gene assignments is listed here. (part 1 of 3)

Reaction sequence 1:
(1) Acetyl-CoA + Oxaloacetate <=> Citrate. Citrate + CoA <=> Acetyl-CoA + H2O + Oxaloacetate (R00351, EC 2.3.3.1). Catalysed by citrate synthase: RA876_05240.
(2) Citrate <=> Isocitrate. Citrate <=> cis-Aconitate + H2O (R01325, EC 4.2.1.3). Catalysed by aconitate hydratase: acnA (RA876_11000); aconitate hydratase 2 / 2-methylisocitrate dehydratase: RA876_05290. Then: Isocitrate <=> cis-Aconitate + H2O (R01900, EC 4.2.1.3). Catalysed by aconitate hydratase: acnA; aconitate hydratase 2 / 2-methylisocitrate dehydratase: RA876_05290. Alternatively: Citrate <=> Isocitrate (R01324, EC 4.2.1.3). Catalysed by aconitate hydratase: acnA; aconitate hydratase 2 / 2-methylisocitrate dehydratase: RA876_05290.
(3) Isocitrate <=> 2-Oxoglutarate. Isocitrate + NADP+ <=> Oxalosuccinate + NADPH + H+ (R01899, EC 1.1.1.42). Catalysed by isocitrate dehydrogenase: RA876_08955. Then: Oxalosuccinate <=> 2-Oxoglutarate + CO2 (R00268, EC 1.1.1.42). Catalysed by isocitrate dehydrogenase: RA876_08955. Alternatively: Isocitrate + NADP+ <=> 2-Oxoglutarate + CO2 + NADPH + H+ (R00267, EC 1.1.1.42). Catalysed by isocitrate dehydrogenase: RA876_08955.
(4) 2-Oxoglutarate + Enzyme N6-(lipoyl)lysine => [Dihydrolipoyllysine-residue succinyltransferase] S-succinyldihydrolipoyllysine. 2-Oxoglutarate + Thiamin diphosphate <=> 3-Carboxy-1-hydroxypropyl-ThPP + CO2 (R00621, EC 1.2.4.2). Catalysed by 2-oxoglutarate dehydrogenase E1 component: RA876_10895. Then: 3-Carboxy-1-hydroxypropyl-ThPP + Enzyme N6-(lipoyl)lysine <=> [Dihydrolipoyllysine-residue succinyltransferase] S-succinyldihydrolipoyllysine + Thiamin diphosphate (R03316, EC 1.2.4.2). Catalysed by 2-oxoglutarate dehydrogenase E1 component: RA876_10895. Alternatively: 2-Oxoglutarate + Enzyme N6-(lipoyl)lysine <=> [Dihydrolipoyllysine-residue succinyltransferase] S-succinyldihydrolipoyllysine + CO2 (R01700, EC 1.2.4.2). Catalysed by 2-oxoglutarate dehydrogenase E1 component: RA876_10895.
(5) [Dihydrolipoyllysine-residue succinyltransferase] S-succinyldihydrolipoyllysine => Succinyl-CoA + Enzyme N6-(dihydrolipoyl)lysine. Succinyl-CoA + Enzyme N6-(dihydrolipoyl)lysine <=> CoA + [Dihydrolipoyllysine-residue succinyltransferase] S-succinyldihydrolipoyllysine (R02570, EC 2.3.1.61). Catalysed by 2-oxoglutarate dehydrogenase E2 component (dihydrolipoamide succinyltransferase): RA876_10890.
(6) Enzyme N6-(dihydrolipoyl)lysine <=> Enzyme N6-(lipoyl)lysine. Enzyme N6-(dihydrolipoyl)lysine + NAD+ <=> Enzyme N6-(lipoyl)lysine + NADH + H+ (R07618, EC 1.8.1.4). Catalysed by dihydrolipoyl dehydrogenase: RA876_07710, RA876_10330, RA876_10885.
(7) Succinyl-CoA <=> Succinate. ATP + Succinate + CoA <=> ADP + Orthophosphate + Succinyl-CoA (R00405, EC 6.2.1.5). Catalysed by succinyl-CoA synthetase alpha subunit: RA876_01625; succinyl-CoA synthetase beta subunit: RA876_01620. Alternatively: Succinyl-CoA + Acetate <=> Acetyl-CoA + Succinate (R10343, EC 2.8.3.18). Catalysed by succinyl-CoA:acetate CoA-transferase: RA876_06760.
(8) Succinate <=> Fumarate. Quinone + Succinate <=> Hydroquinone + Fumarate (R02164, EC 1.3.5.1). Catalysed by succinate dehydrogenase flavoprotein subunit: RA876_05255; succinate dehydrogenase iron-sulfur subunit: sdhB (RA876_05250); succinate dehydrogenase cytochrome b subunit: RA876_05265; succinate dehydrogenase membrane anchor subunit: RA876_05260; succinate dehydrogenase flavoprotein subunit: RA876_10965; succinate dehydrogenase iron-sulfur subunit: RA876_10970; succinate dehydrogenase subunit C: RA876_10975; succinate dehydrogenase subunit D: RA876_10980.
(9) Fumarate <=> (S)-Malate. (S)-Malate <=> Fumarate + H2O (R01082, EC 4.2.1.2). Catalysed by fumarate hydratase, class I: RA876_06920; fumarate hydratase, class II: RA876_12360.
(10) (S)-Malate <=> Oxaloacetate. (S)-Malate + NAD+ <=> Oxaloacetate + NADH + H+ (R00342, EC 1.1.1.37). Catalysed by malate dehydrogenase: RA876_05275.

Reaction sequence 2:
(1) alpha-D-Glucose <=> alpha-D-Glucose 6-phosphate. ATP + alpha-D-Glucose <=> ADP + alpha-D-Glucose 6-phosphate (R01786, EC 2.7.1.2). Catalysed by glucokinase: RA876_03465.
(2) alpha-D-Glucose 6-phosphate <=> D-Fructose 6-phosphate (R13199, EC 5.3.1.9). Catalysed by glucose-6-phosphate isomerase: RA876_15425.
(3) D-Fructose 6-phosphate <=> D-Fructose 1,6-bisphosphate. ATP + D-Fructose 6-phosphate <=> ADP + D-Fructose 1,6-bisphosphate (R00756, EC 2.7.1.11). Catalysed by ATP-dependent phosphofructokinase / diphosphate-dependent phosphofructokinase: RA876_00930, RA876_01135.
(4) D-Fructose 1,6-bisphosphate <=> Glycerone phosphate + D-Glyceraldehyde 3-phosphate (R01068, EC 4.1.2.13). Catalysed by fructose-bisphosphate aldolase, class II: RA876_14595, RA876_17745.
(5) Glycerone phosphate <=> D-Glyceraldehyde 3-phosphate. D-Glyceraldehyde 3-phosphate <=> Glycerone phosphate (R01015, EC 5.3.1.1). Catalysed by triosephosphate isomerase (TIM): RA876_05885.
(6) D-Glyceraldehyde 3-phosphate <=> 3-Phospho-D-glyceroyl phosphate. D-Glyceraldehyde 3-phosphate + Orthophosphate + NAD+ <=> 3-Phospho-D-glyceroyl phosphate + NADH + H+ (R01061, EC 1.2.1.12). Catalysed by glyceraldehyde 3-phosphate dehydrogenase (phosphorylating): RA876_01335, RA876_14605.
(7) 3-Phospho-D-glyceroyl phosphate <=> 3-Phospho-D-glycerate. ATP + 3-Phospho-D-glycerate <=> ADP + 3-Phospho-D-glyceroyl phosphate (R01512, EC 2.7.2.3). Catalysed by phosphoglycerate kinase: RA876_14600.
(8) 3-Phospho-D-glycerate <=> 2-Phospho-D-glycerate. 2-Phospho-D-glycerate <=> 3-Phospho-D-glycerate (R01518, EC 5.4.2.11). Catalysed by 2,3-bisphosphoglycerate-dependent phosphoglycerate mutase: gpmA (RA876_13970); 2,3-bisphosphoglycerate-dependent phosphoglycerate mutase: RA876_03390.
(9) 2-Phospho-D-glycerate <=> Phosphoenolpyruvate. 2-Phospho-D-glycerate <=> Phosphoenolpyruvate + H2O (R00658, EC 4.2.1.11). Catalysed by enolase 1/2/3: RA876_11690.
(10) Phosphoenolpyruvate <=> Pyruvate. ATP + Pyruvate <=> ADP + Phosphoenolpyruvate (R00200, EC 2.7.1.40). Catalysed by pyruvate kinase: RA876_01720, RA876_17755.

Reaction sequence 3:
(1) Oxaloacetate <=> Phosphoenolpyruvate. GTP + Oxaloacetate <=> GDP + Phosphoenolpyruvate + CO2 (R00431, EC 4.1.1.32). Catalysed by phosphoenolpyruvate carboxykinase (GTP): RA876_08410, RA876_17750. Alternatively: ITP + Oxaloacetate <=> IDP + Phosphoenolpyruvate + CO2 (R00726, EC 4.1.1.32). Catalysed by phosphoenolpyruvate carboxykinase (GTP): RA876_08410, RA876_17750.
(2) Phosphoenolpyruvate <=> 2-Phospho-D-glycerate. Reaction R00658 (RA876_11690), as in step 9 of reaction sequence 2.
(3) 2-Phospho-D-glycerate <=> 3-Phospho-D-glycerate. Reaction R01518 (gpmA, RA876_03390), as in step 8 of reaction sequence 2.
(4) 3-Phospho-D-glycerate <=> 3-Phospho-D-glyceroyl phosphate. Reaction R01512 (RA876_14600), as in step 7 of reaction sequence 2.
(5) 3-Phospho-D-glyceroyl phosphate <=> D-Glyceraldehyde 3-phosphate. Reaction R01061 (RA876_01335, RA876_14605), as in step 6 of reaction sequence 2.
(6) D-Glyceraldehyde 3-phosphate <=> Glycerone phosphate. Reaction R01015 (RA876_05885), as in step 5 of reaction sequence 2.
(7) Glycerone phosphate + D-Glyceraldehyde 3-phosphate <=> D-Fructose 1,6-bisphosphate. Reaction R01068 (RA876_14595, RA876_17745), as in step 4 of reaction sequence 2.
(8) D-Fructose 1,6-bisphosphate <=> D-Fructose 6-phosphate. D-Fructose 1,6-bisphosphate + H2O <=> D-Fructose 6-phosphate + Orthophosphate (R00762, EC 3.1.3.11). Catalysed by fructose-1,6-bisphosphatase I / sedoheptulose-1,7-bisphosphatase: RA876_14625; fructose-1,6-bisphosphatase I: RA876_12620.

Reaction sequence 4 (genes listed for only part of it):
(1) L-Leucine <=> 4-Methyl-2-oxopentanoate. Reaction R01090.
(2) 4-Methyl-2-oxopentanoate + Enzyme N6-(lipoyl)lysine => [Dihydrolipoyllysine-residue (2-methylpropanoyl)transferase] S-(3-methylbutanoyl)dihydrolipoyllysine. 4-Methyl-2-oxopentanoate + Thiamin diphosphate <=> 3-Methyl-1-hydroxybutyl-ThPP + CO2 (R07601, EC 1.2.4.4). Catalysed by 2-oxoisovalerate dehydrogenase E1 component subunit alpha: RA876_05445; 2-oxoisovalerate dehydrogenase E1 component subunit beta: RA876_05440. Then: 3-Methyl-1-hydroxybutyl-ThPP + Enzyme N6-(lipoyl)lysine <=> [Dihydrolipoyllysine-residue (2-methylpropanoyl)transferase] S-(3-methylbutanoyl)dihydrolipoyllysine + Thiamin diphosphate (R07602, EC 1.2.4.4). Catalysed by 2-oxoisovalerate dehydrogenase E1 component subunit alpha: RA876_05445; 2-oxoisovalerate dehydrogenase E1 component subunit beta: RA876_05440.
(3) [Dihydrolipoyllysine-residue (2-methylpropanoyl)transferase] S-(3-methylbutanoyl)dihydrolipoyllysine <=> 3-Methylbutanoyl-CoA + Enzyme N6-(dihydrolipoyl)lysine. 3-Methylbutanoyl-CoA + Enzyme N6-(dihydrolipoyl)lysine <=> CoA + [Dihydrolipoyllysine-residue (2-methylpropanoyl)transferase] S-(3-methylbutanoyl)dihydrolipoyllysine (R04097, EC 2.3.1.168). Catalysed by 2-oxoisovalerate dehydrogenase E2 component (dihydrolipoyl transacylase): RA876_05435.
(4) Enzyme N6-(dihydrolipoyl)lysine <=> Enzyme N6-(lipoyl)lysine. Reaction R07618 (RA876_07710, RA876_10330, RA876_10885), as in step 6 of reaction sequence 1.
(5) From the product of step 3: 3-Methylbutanoyl-CoA <=> 3-Methylcrotonyl-CoA. Reaction R04095.
(6) 3-Methylcrotonyl-CoA <=> 3-Methylglutaconyl-CoA. ATP + 3-Methylcrotonyl-CoA + HCO3- <=> ADP + Orthophosphate + 3-Methylglutaconyl-CoA (R04138, EC 6.4.1.4). Catalysed by 3-methylcrotonyl-CoA carboxylase beta subunit: RA876_04115.
(7) 3-Methylglutaconyl-CoA <=> (S)-3-Hydroxy-3-methylglutaryl-CoA. Reaction R02085.
(8) (S)-3-Hydroxy-3-methylglutaryl-CoA <=> Acetoacetate. (S)-3-Hydroxy-3-methylglutaryl-CoA <=> Acetyl-CoA + Acetoacetate (R01360, EC 4.1.3.4). Catalysed by hydroxymethylglutaryl-CoA lyase: RA876_04165.

Reaction sequence 5:
(1) Pyruvate + Thiamin diphosphate => 2-(alpha-Hydroxyethyl)thiamine diphosphate. Pyruvate + Thiamin diphosphate <=> 2-(alpha-Hydroxyethyl)thiamine diphosphate + CO2 (R00014, EC 1.2.4.1, 2.2.1.6). Catalysed by pyruvate dehydrogenase E1 component: RA876_10320; acetolactate synthase I/II/III large subunit: RA876_01515, RA876_03670, RA876_08685, RA876_09935; acetolactate synthase I/III small subunit: RA876_08690.
(2) 2-(alpha-Hydroxyethyl)thiamine diphosphate + Enzyme N6-(lipoyl)lysine <=> [Dihydrolipoyllysine-residue acetyltransferase] S-acetyldihydrolipoyllysine + Thiamin diphosphate (R03270, EC 1.2.4.1). Catalysed by pyruvate dehydrogenase E1 component: RA876_10320.
(3) [Dihydrolipoyllysine-residue acetyltransferase] S-acetyldihydrolipoyllysine => Acetyl-CoA + Enzyme N6-(dihydrolipoyl)lysine. Acetyl-CoA + Enzyme N6-(dihydrolipoyl)lysine <=> CoA + [Dihydrolipoyllysine-residue acetyltransferase] S-acetyldihydrolipoyllysine (R02569, EC 2.3.1.12). Catalysed by pyruvate dehydrogenase E2 component (dihydrolipoyllysine-residue acetyltransferase): RA876_10325.
- Alternative to steps 1-3: Pyruvate <=> Acetyl-CoA. Pyruvate + CoA + NAD+ <=> Acetyl-CoA + CO2 + NADH + H+ (R00209, EC 1.2.1.104). Catalysed by pyruvate dehydrogenase E1 component: RA876_10320; dihydrolipoyl dehydrogenase: RA876_07710, RA876_10330, RA876_10885; pyruvate dehydrogenase E2 component (dihydrolipoyllysine-residue acetyltransferase): RA876_10325. Alternatively: 2 Reduced ferredoxin + Acetyl-CoA + CO2 + 2 H+ <=> 2 Oxidized ferredoxin + Pyruvate + CoA (R01196, EC 1.2.7.1). Catalysed by pyruvate ferredoxin oxidoreductase alpha subunit: porA (RA876_08615); pyruvate ferredoxin oxidoreductase beta subunit: RA876_08620; pyruvate ferredoxin oxidoreductase gamma subunit: RA876_08610; pyruvate-ferredoxin/flavodoxin oxidoreductase: RA876_18870. Alternatively: Pyruvate + CoA + Oxidized flavodoxin <=> Acetyl-CoA + CO2 + Reduced flavodoxin (R10866, EC 1.2.8.1). Catalysed by pyruvate-ferredoxin/flavodoxin oxidoreductase: RA876_18870.
(4) Enzyme N6-(dihydrolipoyl)lysine <=> Enzyme N6-(lipoyl)lysine. Reaction R07618 (RA876_07710, RA876_10330, RA876_10885), as in step 6 of reaction sequence 1.

Reaction sequence 6 (genes listed for only part of it):
(1) Lycopene <=> 1-Hydroxy-1,2-dihydrolycopene. Reaction R07519.
(2) 1-Hydroxy-1,2-dihydrolycopene <=> 3,4-Dehydrorhodopin. 1-Hydroxy-1,2-dihydrolycopene + Acceptor <=> 3,4-Dehydrorhodopin + Reduced acceptor (R07520, EC 1.3.99.27). Catalysed by 1-hydroxycarotenoid 3,4-desaturase: RA876_06050.
(3) 3,4-Dehydrorhodopin <=> Anhydrorhodovibrin. 3,4-Dehydrorhodopin + S-Adenosyl-L-methionine <=> Anhydrorhodovibrin + S-Adenosyl-L-homocysteine (R07521, EC 2.1.1.210). Catalysed by demethylspheroidene O-methyltransferase: RA876_05990.
(4) Anhydrorhodovibrin <=> Rhodovibrin. Reaction R07522.
(5) Rhodovibrin <=> Hydroxyspirilloxanthin (R07523, EC 1.3.99.27). Catalysed by 1-hydroxycarotenoid 3,4-desaturase: RA876_06050.
(6) Hydroxyspirilloxanthin <=> Spirilloxanthin. Hydroxyspirilloxanthin + S-Adenosyl-L-methionine <=> Spirilloxanthin + S-Adenosyl-L-homocysteine (R07524, EC 2.1.1.210). Catalysed by demethylspheroidene O-methyltransferase: RA876_05990.

Reaction sequence 7:
(1) 3-Phospho-D-glycerate <=> 3-Phosphonooxypyruvate. 3-Phospho-D-glycerate + NAD+ <=> 3-Phosphonooxypyruvate + NADH + H+ (R01513, EC 1.1.1.95). Catalysed by D-3-phosphoglycerate dehydrogenase / 2-oxoglutarate reductase: RA876_07265, RA876_17715.
(2) 3-Phosphonooxypyruvate <=> O-Phospho-L-serine. O-Phospho-L-serine + 2-Oxoglutarate <=> 3-Phosphonooxypyruvate + L-Glutamate (R04173, EC 2.6.1.52). Catalysed by phosphoserine aminotransferase: RA876_05635.
(3) O-Phospho-L-serine <=> L-Serine. O-Phospho-L-serine + H2O <=> L-Serine + Orthophosphate (R00582, EC 3.1.3.3). Catalysed by phosphoserine phosphatase: RA876_10225; phosphoserine / homoserine phosphotransferase: RA876_03380.

Reaction sequence 8:
(1) Acetyl-CoA <=> Acetyl phosphate. Acetyl-CoA + Orthophosphate <=> CoA + Acetyl phosphate (R00230, EC 2.3.1.8). Catalysed by phosphate acetyltransferase: RA876_05655; phosphate acetyltransferase: RA876_13785.
(2) Acetyl phosphate <=> Acetate. ATP + Acetate <=> ADP + Acetyl phosphate (R00315, EC 2.7.2.1). Catalysed by acetate kinase: RA876_05660.

Reaction sequence 9 (genes listed for only part of it):
(1) 3-Methyl-2-oxobutanoic acid + Acetyl-CoA <=> alpha-Isopropylmalate. alpha-Isopropylmalate + CoA <=> Acetyl-CoA + 3-Methyl-2-oxobutanoic acid + H2O (R01213, EC 2.3.3.13). Catalysed by 2-isopropylmalate synthase: RA876_08705.
(2) alpha-Isopropylmalate => (2R,3S)-3-Isopropylmalate. Reaction R03968 then R04001.
(3) (2R,3S)-3-Isopropylmalate <=> 4-Methyl-2-oxopentanoate. (2R,3S)-3-Isopropylmalate + NAD+ <=> (2S)-2-Isopropyl-3-oxosuccinate + NADH + H+ (R04426, EC 1.1.1.85). Catalysed by 3-isopropylmalate dehydrogenase: RA876_05220. Then: 4-Methyl-2-oxopentanoate + CO2 <=> (2S)-2-Isopropyl-3-oxosuccinate (R01652). Non-enzymatic.

Reaction sequence 10 (genes listed for only part of it):
(1) D-Glucose 1-phosphate <=> dTDP-glucose. Reaction R02328.
(2) dTDP-glucose <=> dTDP-4-oxo-6-deoxy-D-glucose. dTDP-glucose <=> dTDP-4-oxo-6-deoxy-D-glucose + H2O (R06513, EC 4.2.1.46). Catalysed by dTDP-glucose 4,6-dehydratase: RA876_06850.
(3) dTDP-4-oxo-6-deoxy-D-glucose <=> dTDP-4-dehydro-beta-L-rhamnose (R06514, EC 5.1.3.13). Catalysed by dTDP-4-dehydrorhamnose 3,5-epimerase: RA876_06815, RA876_17120.
(4) dTDP-4-dehydro-beta-L-rhamnose <=> dTDP-L-rhamnose. Reaction R02777.

Reaction sequence 11 (genes listed for only part of it):
(1) Octanoyl-[acp] <=> [Lipoyl-carrier protein E2]-N6-octanoyl-L-lysine. Octanoyl-[acp] + Lipoyl-carrier protein E2 <=> [Lipoyl-carrier protein E2]-N6-octanoyl-L-lysine + Acyl-carrier protein (R12427, EC 2.3.1.181). Catalysed by lipoyl(octanoyl) transferase: RA876_02290.
(2) [Lipoyl-carrier protein E2]-N6-octanoyl-L-lysine <=> Enzyme N6-(dihydrolipoyl)lysine. Reaction R12423.
(3) From the substrate of step 1: Octanoyl-[acp] <=> [Glycine cleavage system H]-N6-octanoyl-L-lysine. Octanoyl-[acp] + Glycine cleavage system H <=> [Glycine cleavage system H]-N6-octanoyl-L-lysine + Acyl-carrier protein (R12428, EC 2.3.1.181). Catalysed by lipoyl(octanoyl) transferase: RA876_02290.
(4) [Glycine cleavage system H]-N6-octanoyl-L-lysine <=> Dihydrolipoylprotein. Reaction R12424.

Reaction sequence 12 (genes listed for only part of it):
(1) Acetyl-CoA <=> Pyruvate. Reaction R01196 (porA, RA876_08620, RA876_08610, RA876_18870), as in the alternative to steps 1-3 of reaction sequence 5. Alternatively: Reaction R10866 (RA876_18870), as in the alternative to steps 1-3 of reaction sequence 5.
(2) Pyruvate <=> Phosphoenolpyruvate. ATP + Pyruvate + H2O <=> AMP + Phosphoenolpyruvate + Orthophosphate (R00199, EC 2.7.9.2). Catalysed by pyruvate, water dikinase: RA876_09810.
(3) Phosphoenolpyruvate <=> Oxaloacetate. Orthophosphate + Oxaloacetate <=> H2O + Phosphoenolpyruvate + CO2 (R00345, EC 4.1.1.31). Catalysed by phosphoenolpyruvate carboxylase: RA876_04600.
(4) Oxaloacetate <=> (S)-Malate. Reaction R00342 (RA876_05275), as in step 10 of reaction sequence 1.
(5) (S)-Malate <=> Fumarate. Reaction R01082 (RA876_06920, RA876_12360), as in step 9 of reaction sequence 1.
(6) Fumarate <=> Succinate. Reaction R02164 (RA876_05255, sdhB, RA876_05265, RA876_05260, RA876_10965, RA876_10970, RA876_10975, RA876_10980), as in step 8 of reaction sequence 1.
(7) Succinate <=> Succinyl-CoA. Reaction R00405 (RA876_01625, RA876_01620), as in step 7 of reaction sequence 1.
(8) Succinyl-CoA <=> 2-Oxoglutarate. Reaction R01197.
(9) 2-Oxoglutarate <=> Isocitrate. Reaction R00267 (RA876_08955), as in step 3 of reaction sequence 1.
(10) Isocitrate <=> cis-Aconitate. Reaction R01900 (acnA, RA876_05290), as in step 2 of reaction sequence 1.
(11) cis-Aconitate <=> Citrate. Reaction R01325 (acnA, RA876_05290), as in step 2 of reaction sequence 1.
(12) Citrate <=> (3S)-Citryl-CoA. Reaction R01322.
(13) (3S)-Citryl-CoA <=> Oxaloacetate + Acetyl-CoA. Reaction R00354.

Reaction sequence 13 (genes listed for only part of it):
(1) CO2 + D-Ribulose 1,5-bisphosphate <=> 3-Phospho-D-glycerate. D-Ribulose 1,5-bisphosphate + CO2 + H2O <=> 2 3-Phospho-D-glycerate (R00024, EC 4.1.1.39). Catalysed by ribulose-bisphosphate carboxylase large chain: RA876_14655; ribulose-bisphosphate carboxylase small chain: RA876_08450.
(2) 3-Phospho-D-glycerate <=> 3-Phospho-D-glyceroyl phosphate. Reaction R01512 (RA876_14600), as in step 7 of reaction sequence 2.
(3) 3-Phospho-D-glyceroyl phosphate <=> D-Glyceraldehyde 3-phosphate. Reaction R01061 (RA876_01335, RA876_14605), as in step 6 of reaction sequence 2.
(4) D-Glyceraldehyde 3-phosphate <=> Glycerone phosphate. Reaction R01015 (RA876_05885), as in step 5 of reaction sequence 2.
(5) D-Glyceraldehyde 3-phosphate + Glycerone phosphate <=> D-Fructose 1,6-bisphosphate. Reaction R01068 (RA876_14595, RA876_17745), as in step 4 of reaction sequence 2.
(6) D-Fructose 1,6-bisphosphate <=> D-Fructose 6-phosphate. Reaction R00762 (RA876_14625, RA876_12620), as in step 8 of reaction sequence 3.
(7) D-Fructose 6-phosphate + D-Glyceraldehyde 3-phosphate <=> D-Erythrose 4-phosphate + D-Xylulose 5-phosphate. Reaction R01067.
(8) D-Erythrose 4-phosphate + Glycerone phosphate <=> Sedoheptulose 1,7-bisphosphate. Sedoheptulose 1,7-bisphosphate <=> Glycerone phosphate + D-Erythrose 4-phosphate (R01829, EC 4.1.2.13). Catalysed by fructose-bisphosphate aldolase, class II: RA876_14595, RA876_17745.
(9) From the product of step 7: D-Erythrose 4-phosphate + D-Fructose 6-phosphate <=> Sedoheptulose 7-phosphate + D-Glyceraldehyde 3-phosphate. Reaction R08575.
(10) From the product of step 8: Sedoheptulose 1,7-bisphosphate <=> Sedoheptulose 7-phosphate. Sedoheptulose 1,7-bisphosphate + H2O <=> Sedoheptulose 7-phosphate + Orthophosphate (R01845, EC 3.1.3.11, 3.1.3.37). Catalysed by fructose-1,6-bisphosphatase I / sedoheptulose-1,7-bisphosphatase: RA876_14625.
(11) Sedoheptulose 7-phosphate + D-Glyceraldehyde 3-phosphate <=> D-Ribose 5-phosphate + D-Xylulose 5-phosphate. Reaction R01641.
(12) D-Ribose 5-phosphate <=> D-Ribulose 5-phosphate. Reaction R01056.
(13) From the product of step 11: D-Xylulose 5-phosphate <=> D-Ribulose 5-phosphate. D-Ribulose 5-phosphate <=> D-Xylulose 5-phosphate (R01529, EC 5.1.3.1). Catalysed by ribulose-phosphate 3-epimerase: RA876_14630.
(14) D-Ribulose 5-phosphate <=> D-Ribulose 1,5-bisphosphate. Reaction R01523.

Reaction sequence 14 (genes listed for only part of it):
(1) Glycine <=> L-Serine. 5,10-Methylenetetrahydrofolate + Glycine + H2O <=> Tetrahydrofolate + L-Serine (R00945, EC 2.1.2.1). Catalysed by glycine hydroxymethyltransferase: glyA (RA876_11845).
(2) L-Serine <=> Hydroxypyruvate. Reaction R00588.
(3) Hydroxypyruvate <=> D-Glycerate. D-Glycerate + NAD+ <=> Hydroxypyruvate + NADH + H+ (R01388, EC 1.1.1.81). Catalysed by glyoxylate/hydroxypyruvate/2-ketogluconate reductase: RA876_11625.
(4) D-Glycerate <=> 2-Phospho-D-glycerate. D-Glycerate + ATP <=> 2-Phospho-D-glycerate + ADP (R08572, EC 2.7.1.165). Catalysed by glycerate 2-kinase: RA876_18975.
(5) 2-Phospho-D-glycerate <=> Phosphoenolpyruvate. Reaction R00658 (RA876_11690), as in step 9 of reaction sequence 2.
(6) Phosphoenolpyruvate <=> Oxaloacetate. Reaction R00345 (RA876_04600), as in step 3 of reaction sequence 12.
(7) Oxaloacetate <=> (S)-Malate. Reaction R00342 (RA876_05275), as in step 10 of reaction sequence 1.
(8) (S)-Malate <=> L-Malyl-CoA. Reaction R01256.
(9) L-Malyl-CoA <=> Glyoxylate. Reaction R00473.
(10) Glyoxylate <=> Glycine. Reaction R00588.

Reaction sequence 15 (genes listed for only part of it):
(1) Glycine + Lipoylprotein <=> [Protein]-S8-aminomethyldihydrolipoyllysine + CO2. Reaction R03425.
(2) [Protein]-S8-aminomethyldihydrolipoyllysine + Tetrahydrofolate <=> Dihydrolipoylprotein + 5,10-Methylenetetrahydrofolate + Ammonia (R04125, EC 2.1.2.10). Catalysed by glycine cleavage system T protein (aminomethyltransferase): gcvT (RA876_06250).
(3) Dihydrolipoylprotein <=> Lipoylprotein. Dihydrolipoylprotein + NAD+ <=> Lipoylprotein + NADH + H+ (R03815, EC 1.8.1.4). Catalysed by dihydrolipoyl dehydrogenase: RA876_07710, RA876_10330, RA876_10885.
(4) From the substrate of step 2: Glycine + Tetrahydrofolate <=> Ammonia + 5,10-Methylenetetrahydrofolate. Glycine + Tetrahydrofolate + NAD+ <=> 5,10-Methylenetetrahydrofolate + Ammonia + CO2 + NADH + H+ (R01221, EC 1.4.1.27). Catalysed by dihydrolipoyl dehydrogenase: RA876_07710, RA876_10330, RA876_10885; glycine cleavage system T protein (aminomethyltransferase): gcvT.

Reaction sequence 16 (genes listed for only part of it):
(1) Acetyl-CoA <=> Malonyl-CoA. ATP + Acetyl-CoA + HCO3- <=> ADP + Orthophosphate + Malonyl-CoA (R00742, EC 6.4.1.2). Catalysed by acetyl-CoA carboxylase, biotin carboxylase subunit: RA876_04260; acetyl-CoA carboxylase carboxyl transferase subunit alpha: RA876_11790; acetyl-CoA carboxylase carboxyl transferase subunit beta: RA876_05185; acetyl-CoA carboxylase biotin carboxyl carrier protein: RA876_04255.
(2) Malonyl-CoA <=> Malonyl-[acyl-carrier protein]. Reaction R01626.
(3) From the substrate of step 1: Acetyl-CoA <=> Acetyl-[acyl-carrier protein]. Reaction R01624.
(4) Acetyl-[acyl-carrier protein] + Malonyl-[acyl-carrier protein] <=> Acetoacetyl-[acp]. Acetyl-[acyl-carrier protein] + Malonyl-[acyl-carrier protein] <=> Acetoacetyl-[acp] + CO2 + Acyl-carrier protein (R04355, EC 2.3.1.179). Catalysed by 3-oxoacyl-[acyl-carrier-protein] synthase II: RA876_04700.
- Alternative to steps 3-4: Acetyl-CoA + Malonyl-[acyl-carrier protein] <=> Acetoacetyl-[acp]. Acetyl-CoA + Malonyl-[acyl-carrier protein] <=> Acetoacetyl-[acp] + CoA + CO2 (R10707, EC 2.3.1.180). Catalysed by 3-oxoacyl-[acyl-carrier-protein] synthase III: RA876_04680.

Reaction sequence 17 (genes listed for only part of it):
(1) Acetyl-CoA <=> Acetoacetyl-CoA. 2 Acetyl-CoA <=> CoA + Acetoacetyl-CoA (R00238, EC 2.3.1.9). Catalysed by acetyl-CoA C-acetyltransferase: RA876_04065, RA876_06805, RA876_07905, RA876_10500.
(2) Acetoacetyl-CoA + Acetyl-CoA <=> (S)-3-Hydroxy-3-methylglutaryl-CoA. Reaction R01978.
(3) (S)-3-Hydroxy-3-methylglutaryl-CoA <=> Acetoacetate + Acetyl-CoA. Reaction R01360 (RA876_04165), as in step 8 of reaction sequence 4.
(4) Acetoacetate <=> (R)-3-Hydroxybutanoate. (R)-3-Hydroxybutanoate + NAD+ <=> Acetoacetate + NADH + H+ (R01361, EC 1.1.1.30). Catalysed by 3-hydroxybutyrate dehydrogenase: RA876_09055.
(5) From the product of step 3: Acetoacetate <=> Acetone. Reaction R01366.

Reaction sequence 18 (genes listed for only part of it):
(1) Propanoyl-CoA <=> (S)-Methylmalonyl-CoA. ATP + Propanoyl-CoA + HCO3- <=> ADP + Orthophosphate + (S)-Methylmalonyl-CoA (R01859, EC 6.4.1.3). Catalysed by propionyl-CoA carboxylase alpha subunit: RA876_08760; propionyl-CoA carboxylase beta subunit: RA876_08755.
(2) (S)-Methylmalonyl-CoA <=> (R)-Methylmalonyl-CoA. Reaction R02765.
(3) (R)-Methylmalonyl-CoA <=> Succinyl-CoA (R00833, EC 5.4.99.2). Catalysed by methylmalonyl-CoA mutase: RA876_08745.

Reaction sequence 19:
(1) Starch <=> D-Glucose 1-phosphate. Starch + Orthophosphate <=> Amylose + D-Glucose 1-phosphate (R02111, EC 2.4.1.1). Catalysed by glycogen phosphorylase: RA876_15480; 4-alpha-glucanotransferase: RA876_15495.
(2) D-Glucose 1-phosphate <=> D-Glucose 6-phosphate (R08639, EC 5.4.2.2). Catalysed by phosphoglucomutase: RA876_15510.

Further reactions:
- Butyryl-[acp] + Malonyl-[acyl-carrier protein] <=> 3-Oxohexanoyl-[acp]. Butyryl-[acp] + Malonyl-[acyl-carrier protein] <=> 3-Oxohexanoyl-[acp] + CO2 + Acyl-carrier protein (R04952, EC 2.3.1.179). Catalysed by 3-oxoacyl-[acyl-carrier-protein] synthase II: RA876_04700.
- Hexanoyl-[acp] + Malonyl-[acyl-carrier protein] <=> 3-Oxooctanoyl-[acp]. Hexanoyl-[acp] + Malonyl-[acyl-carrier protein] <=> 3-Oxooctanoyl-[acp] + CO2 + Acyl-carrier protein (R04957, EC 2.3.1.179). Catalysed by 3-oxoacyl-[acyl-carrier-protein] synthase II: RA876_04700.
- Octanoyl-[acp] + Malonyl-[acyl-carrier protein] <=> 3-Oxodecanoyl-[acp]. Octanoyl-[acp] + Malonyl-[acyl-carrier protein] <=> 3-Oxodecanoyl-[acp] + CO2 + Acyl-carrier protein (R04960, EC 2.3.1.179). Catalysed by 3-oxoacyl-[acyl-carrier-protein] synthase II: RA876_04700.
- Decanoyl-[acp] + Malonyl-[acyl-carrier protein] <=> 3-Oxododecanoyl-[acp]. Decanoyl-[acp] + Malonyl-[acyl-carrier protein] <=> 3-Oxododecanoyl-[acp] + CO2 + Acyl-carrier protein (R04963, EC 2.3.1.179). Catalysed by 3-oxoacyl-[acyl-carrier-protein] synthase II: RA876_04700.
- Dodecanoyl-[acyl-carrier protein] + Malonyl-[acyl-carrier protein] <=> 3-Oxotetradecanoyl-[acp]. Dodecanoyl-[acyl-carrier protein] + Malonyl-[acyl-carrier protein] <=> 3-Oxotetradecanoyl-[acp] + CO2 + Acyl-carrier protein (R04726, EC 2.3.1.179). Catalysed by 3-oxoacyl-[acyl-carrier-protein] synthase II: RA876_04700.
- Tetradecanoyl-[acp] + Malonyl-[acyl-carrier protein] <=> 3-Oxohexadecanoyl-[acp]. Tetradecanoyl-[acp] + Malonyl-[acyl-carrier protein] <=> 3-Oxohexadecanoyl-[acp] + CO2 + Acyl-carrier protein (R04968, EC 2.3.1.179). Catalysed by 3-oxoacyl-[acyl-carrier-protein] synthase II: RA876_04700.
- trans-Hexadec-2-enoyl-CoA <=> (S)-3-Hydroxyhexadecanoyl-CoA. (S)-3-Hydroxyhexadecanoyl-CoA <=> trans-Hexadec-2-enoyl-CoA + H2O (R04738, EC 4.2.1.17). Catalysed by enoyl-CoA hydratase: RA876_04370.
- (S)-3-Hydroxyhexadecanoyl-CoA <=> 3-Oxopalmitoyl-CoA. (S)-3-Hydroxyhexadecanoyl-CoA + NAD+ <=> 3-Oxopalmitoyl-CoA + NADH + H+ (R04737, EC 1.1.1.35). Catalysed by 3-hydroxyacyl-CoA dehydrogenase: RA876_07900, RA876_16915.
- trans-Tetradec-2-enoyl-CoA <=> (S)-3-Hydroxytetradecanoyl-CoA. (S)-3-Hydroxytetradecanoyl-CoA <=> trans-Tetradec-2-enoyl-CoA + H2O (R04740, EC 4.2.1.17). Catalysed by enoyl-CoA hydratase: RA876_04370.
- (S)-3-Hydroxytetradecanoyl-CoA <=> 3-Oxotetradecanoyl-CoA. (S)-3-Hydroxytetradecanoyl-CoA + NAD+ <=> 3-Oxotetradecanoyl-CoA + NADH (R04739, EC 1.1.1.35). Catalysed by 3-hydroxyacyl-CoA dehydrogenase: RA876_07900, RA876_16915.
- 2-trans-Dodecenoyl-CoA <=> (S)-3-Hydroxydodecanoyl-CoA. (S)-3-Hydroxydodecanoyl-CoA <=> 2-trans-Dodecenoyl-CoA + H2O (R04170, EC 4.2.1.17). Catalysed by enoyl-CoA hydratase: RA876_04370.
- (S)-3-Hydroxydodecanoyl-CoA <=> 3-Oxododecanoyl-CoA. (S)-3-Hydroxydodecanoyl-CoA + NAD+ <=> 3-Oxododecanoyl-CoA + NADH + H+ (R04741, EC 1.1.1.35). Catalysed by 3-hydroxyacyl-CoA dehydrogenase: RA876_07900, RA876_16915.

This pathway is Metabolic pathways - Rhodoferax antarcticus.
KEGG pathway rac01100
Class: Pathway map
